One subsystem of E. coli iJR904 (bioasp/meneco-pp), a genome-scale metabolic model of an organism or community that the file does not name: 20 reactions.
The model file names no subsystems; reactions are grouped by the subsystem or pathway that their identifiers have in BiGG, VMH, KEGG or MetaCyc, so a group may be only a fragment of its pathway.

reaction | equation | compartment | EC | gene rule | PMID
Enolase | D-Glycerate 2-phosphate <=> Phosphoenolpyruvate + H2O | cytosol | 4.2.1.11 | - | -
Pyruvate kinase | ADP C10H12N5O10P2 + H+ + Phosphoenolpyruvate => Pyruvate + ATP C10H12N5O13P3 | cytosol | 2.7.1.40 | - | -
Pyruvate dehydrogenase | CoA + NAD+ + Pyruvate => CO2 + Acetyl-CoA + NADH | cytosol | 1.2.1, 1.2.1.51, 1.2.4.1 | - | -
Phosphoenolpyruvate synthase | ATP C10H12N5O13P3 + H2O + Pyruvate => Phosphoenolpyruvate + 2 H+ + Phosphate + AMP C10H12N5O7P | cytosol | 2.7.9.2 | - | -
Glucose-1-phosphatase | D-Glucose 1-phosphate + H2O => glc-D + Phosphate | periplasm | 3.1.3.10 | - | -
Glycogen debranching enzyme (bglycogen -> glycogen) | Branching glycogen => Glycogen C6H10O5 | cytosol | 2.4.1.18 | - | -
Glycogen phosphorylase | Glycogen C6H10O5 + Phosphate => D-Glucose 1-phosphate | cytosol | - | - | -
Glucose-1-phosphate adenylyltransferase | ATP C10H12N5O13P3 + D-Glucose 1-phosphate + H+ => ADPglucose C16H23N5O15P2 + Diphosphate | cytosol | 2.7.7.27 | - | -
Glycogen synthase (ADPGlc) | ADPglucose C16H23N5O15P2 => Glycogen C6H10O5 + ADP C10H12N5O10P2 + H+ | cytosol | 2.4.1.21 | - | -
Phosphoglycerate mutase | D-Glycerate 2-phosphate <=> 3-Phospho-D-glycerate | cytosol | 5.4.2.1, 5.4.2.11, 5.4.2.12 | - | -
Phosphoglycerate kinase | 3-Phospho-D-glycerate + ATP C10H12N5O13P3 <=> ADP C10H12N5O10P2 + 3-Phospho-D-glyceroyl phosphate | cytosol | 2.7.2.3 | - | -
Glyceraldehyde-3-phosphate dehydrogenase | Glyceraldehyde 3-phosphate + NAD+ + Phosphate <=> H+ + 3-Phospho-D-glyceroyl phosphate + NADH | cytosol | 1.2.1.12, 1.2.1.59 | - | -
Fructose 6-phosphate aldolase | D-Fructose 6-phosphate <=> Glyceraldehyde 3-phosphate + Dihydroxyacetone | cytosol | 4.1.2 | - | -
Fructose-bisphosphate aldolase | D-Fructose 1,6-bisphosphate <=> Glyceraldehyde 3-phosphate + Dihydroxyacetone phosphate | cytosol | 4.1.2.13 | - | -
Triose-phosphate isomerase | Dihydroxyacetone phosphate <=> Glyceraldehyde 3-phosphate | cytosol | 5.3.1.1 | - | -
Fructose-bisphosphatase | D-Fructose 1,6-bisphosphate + H2O => Phosphate + D-Fructose 6-phosphate | cytosol | 3.1.3.11 | - | -
Phosphofructokinase | ATP C10H12N5O13P3 + D-Fructose 6-phosphate => ADP C10H12N5O10P2 + H+ + D-Fructose 1,6-bisphosphate | cytosol | 2.7.1.11 | - | -
Glucose-6-phosphate isomerase | D-Glucose 6-phosphate <=> D-Fructose 6-phosphate | cytosol | 5.3.1.9 | - | -
Glucose-6-phosphate phosphatase | D-Glucose 6-phosphate + H2O => Phosphate + glc-D | cytosol | 3.1.3.58, 3.1.3.9 | - | -
Hexokinase (D-glucose:ATP) | ATP C10H12N5O13P3 + glc-D => ADP C10H12N5O10P2 + H+ + D-Glucose 6-phosphate | cytosol | 2.7.1.1, 2.7.1.2 | - | -

Subsystem: Glycolysis / Gluconeogenesis